Butanoate metabolism in an organism or community that the file does not name
Subsystem of S6_minglc_871_04-11-2021 (andreas-wagner-uzh/community-assembly-2022), a genome-scale metabolic model of an organism or community that the file does not name. It holds 4 reactions.
The model file names no subsystems; reactions are grouped by the subsystem or pathway that their identifiers have in BiGG, VMH, KEGG or MetaCyc, so a group may be only a fragment of its pathway.

1. (R)-Acetoin:NAD+ oxidoreductase
   NAD + (-)-acetoin <-> NADH + H+ + DTYL  (cytosol)

2. rxn02527
   NADH + H+ + btal <-> NAD + n-Butanol  (cytosol)

3. rxn02528
   NADPH + H+ + btal <-> NADP + n-Butanol  (cytosol)

4. Maleate cis-trans-isomerase
   Maleate -> fum  (cytosol)